Amino sugar and nucleotide sugar metabolism in Mobilibacterium timonense (metagenomic species pangenome msp_1035)
Subsystem of Gut microbiome atlas model msp_1035, a genome-scale metabolic model of Mobilibacterium timonense (metagenomic species pangenome msp_1035). It holds 13 reactions.
The model file names no subsystems; reactions are grouped by the subsystem or pathway that their identifiers have in BiGG, VMH, KEGG or MetaCyc, so a group may be only a fragment of its pathway.

- H2O + Chitobiose → 2 N-Acetyl-D-glucosamine in the cytosol. Hexosaminidase (EC 3.2.1.52), no gene assigned.
- D-Glucosamine1-phosphate ⇌ D-Glucosamine phosphate in the cytosol. D-Glucosamine 1-phosphate 1,6-phosphomutase (EC 5.4.2.10, 5.4.2.2), no gene assigned.
- Acetyl-CoA + D-Glucosamine1-phosphate → CoA + H+ + N-Acetyl-D-glucosamine1-phosphate in the cytosol. Acetyl-CoA:D-glucosamine-1-phosphate N-acetyltransferase (EC 2.3.1.157, 2.3.1.4), no gene assigned.
- UTP + N-Acetyl-D-glucosamine1-phosphate ⇌ PPi + UDP-N-acetylglucosamine in the cytosol. UTP:N-acetyl-alpha-D-glucosamine-1-phosphate uridylyltransferase (EC 2.7.7.23), no gene assigned.
- UDP-N-acetylglucosamine ⇌ UDP-N-acetyl-D-mannosamine in the cytosol. UDP-N-acetyl-D-glucosamine 2-epimerase (EC 5.1.3.14), no gene assigned.
- H2O + UDP-N-acetyl-D-mannosamine → UDP + N-Acetyl-D-mannosamine in the cytosol. rxn01953 (EC 3.1.4.-, 5.1.3.14), no gene assigned.
- H2O + 2 NAD + UDP-N-acetyl-D-mannosamine → 2 NADH + 3 H+ + UDP-N-acetyl-D-mannosaminouronate in the cytosol. UDP-N-acetyl-D-mannosamine:NAD+ 1-oxidoreductase (EC 1.1.1.-), no gene assigned.
- H2O + 2 NAD + UDP-N-acetylglucosamine → 2 NADH + 3 H+ + UDP-N-acetyl-D-glucosaminouronate in the cytosol. UDP-N-acetyl-D-glucosamine:NAD+ 6-oxidoreductase (EC 1.1.1.136), no gene assigned.
- UDP-N-acetylglucosamine + Phosphoenolpyruvate ⇌ Phosphate + H+ + UDP-N-acetylglucosamine enolpyruvate in the cytosol. Phosphoenolpyruvate:UDP-N-acetyl-D-glucosamine (EC 2.5.1.7), no gene assigned.
- NADH + H+ + UDP-N-acetylglucosamine enolpyruvate → NAD + UDP-MurNAc in the cytosol. UDP-N-acetylmuramate:NADP+ oxidoreductase (EC 1.1.1.158), no gene assigned.
- NADPH + H+ + UDP-N-acetylglucosamine enolpyruvate → NADP + UDP-MurNAc in the cytosol. UDP-N-acetylmuramate:NADP+ oxidoreductase (EC 1.1.1.158), no gene assigned.
- H2O + 2 NAD + UDP-N-acetyl-D-galactosamine → 2 NADH + 3 H+ + UDP-N-acetyl-D-galactosaminuronic acid in the cytosol. rxn04703 (EC 1.1.1.-), no gene assigned.
- 2-Oxoglutarate + UDP-L-Ara4N → L-Glutamate + UDP-L-Ara4O in the cytosol. rxn07474 (EC 2.6.1.-), no gene assigned.